One subsystem of Lactobacillus harbinensis strain BM-LH14723 (Tjmoutinho/Lactobacillus), a genome-scale metabolic model of Schleiferilactobacillus harbinensis: 15 reactions and 25 genes.
The model file names no subsystems; reactions are grouped by the subsystem or pathway that their identifiers have in BiGG, VMH, KEGG or MetaCyc, so a group may be only a fragment of its pathway.

1. UDPglucose 4-epimerase, EC 5.1.3.2
   UDP-glucose <-> UDP-galactose  (cytosol)
   Genes: 304207_._4_._peg_._1133

2. UDP-D-galactopyranose furanomutase, EC 5.4.99.9
   UDP-galactose <-> UDP-D-galacto-1,4-furanose  (cytosol)
   Genes: 304207_._4_._peg_._1763

3. UTP:alpha-D-galactose-1-phosphate uridylyltransferase, EC 2.7.7.10
   UTP + D-Galactose 1-phosphate <-> PPi + UDP-galactose  (cytosol)
   Genes: 304207_._4_._peg_._1132

4. D-Galactose 6-phosphate ketol-isomerase, EC 5.3.1.26
   6-Phospho-D-galactose <-> D-Tagatose 6-phosphate  (cytosol)
   Genes: 304207_._4_._peg_._2922

5. UTP:D-Tagatose 6-phosphate 1-phosphotransferase, EC 2.7.1.11
   UTP + D-Tagatose 6-phosphate <-> UDP + H+ + D-Tagatose 1,6-biphosphate  (cytosol)
   Genes: 304207_._4_._peg_._1503 or 304207_._4_._peg_._2146

6. CTP:D-Tagatose 6-phosphate 1-phosphotransferase, EC 2.7.1.11
   CTP + D-Tagatose 6-phosphate <-> H+ + CDP + D-Tagatose 1,6-biphosphate  (cytosol)
   Genes: 304207_._4_._peg_._1503 or 304207_._4_._peg_._2146

7. ATP:D-tagatose-6-phosphate 1-phosphotransferase, EC 2.7.1.11, 2.7.1.144, 2.7.1.56
   ATP + D-Tagatose 6-phosphate <-> ADP + H+ + D-Tagatose 1,6-biphosphate  (cytosol)
   Genes: 304207_._4_._peg_._2114 or 304207_._4_._peg_._2665 or (304207_._4_._peg_._1503 or 304207_._4_._peg_._2146) or 304207_._4_._peg_._1134

8. ITP:D-Tagatose 6-phosphate 1-phosphotransferase, EC 2.7.1.11
   ITP + D-Tagatose 6-phosphate <-> H+ + IDP + D-Tagatose 1,6-biphosphate  (cytosol)
   Genes: 304207_._4_._peg_._1503 or 304207_._4_._peg_._2146

9. D-tagatose 1,6-bisphosphate D-glyceraldehyde-3-phosphate-lyase (glycerone-phosphate-forming), EC 4.1.2.40
   D-Tagatose 1,6-biphosphate <-> Glycerone-phosphate + Glyceraldehyde3-phosphate  (cytosol)
   Genes: 304207_._4_._peg_._1906 or 304207_._4_._peg_._467

10. a-galactosidase (stachyose), EC 3.2.1.22
   H2O + Stachyose -> Galactose + Melitose  (cytosol)
   Genes: 304207_._4_._peg_._1259 or 304207_._4_._peg_._223

11. melibiose galactohydrolase, EC 3.2.1.22
   H2O + Melibiose <-> D-Glucose + Galactose  (cytosol)
   Genes: 304207_._4_._peg_._1259 or 304207_._4_._peg_._223

12. ATP:D-galactose 1-phosphotransferase, EC 2.7.1.6
   ATP + Galactose <-> ADP + H+ + D-Galactose 1-phosphate  (cytosol)
   Genes: 304207_._4_._peg_._1134

13. Raffinose galactohydrolase, EC 3.2.1.22
   H2O + Melitose -> Sucrose + Galactose  (cytosol)
   Genes: 304207_._4_._peg_._1259 or 304207_._4_._peg_._223

14. sucrose glucohydrolase, EC 3.2.1.10, 3.2.1.20, 3.2.1.48
   H2O + Sucrose -> D-Glucose + D-Fructose  (cytosol)
   Genes: (304207_._4_._peg_._2360 or 304207_._4_._peg_._2643 or 304207_._4_._peg_._2644 or 304207_._4_._peg_._2645 or 304207_._4_._peg_._283) or (304207_._4_._peg_._1165 or 304207_._4_._peg_._1824 or 304207_._4_._peg_._2162) or (304207_._4_._peg_._1089 or 304207_._4_._peg_._154 or 304207_._4_._peg_._1875 or 304207_._4_._peg_._833)

15. rxn03838, EC 3.2.1.22
   H2O + Manninotriose -> Galactose + Melibiose  (cytosol)
   Genes: 304207_._4_._peg_._1259 or 304207_._4_._peg_._223

Genes: 304207_._4_._peg_._1503, 304207_._4_._peg_._2146, 304207_._4_._peg_._2114, 304207_._4_._peg_._2665, 304207_._4_._peg_._1134, 304207_._4_._peg_._1133, 304207_._4_._peg_._1906, 304207_._4_._peg_._467, 304207_._4_._peg_._2360, 304207_._4_._peg_._2643, 304207_._4_._peg_._2644, 304207_._4_._peg_._2645, 304207_._4_._peg_._283, 304207_._4_._peg_._1165, 304207_._4_._peg_._1824, 304207_._4_._peg_._2162, 304207_._4_._peg_._1089, 304207_._4_._peg_._154, 304207_._4_._peg_._1875, 304207_._4_._peg_._833, 304207_._4_._peg_._1763, 304207_._4_._peg_._2922, 304207_._4_._peg_._1259, 304207_._4_._peg_._223, 304207_._4_._peg_._1132

Subsystem: Galactose metabolism